A KEGG organism pathway
Organism: Acinetobacter sp. AS23 (Prokaryotes > Bacteria > other Gammaproteobacteria > Acinetobacter)
The steps and any description are KEGG's general ones. This genome's genes are matched to them by orthology.
Only part of this genome's gene assignments is listed here.

[Reactions]
  L-Tyrosine <=> 3-(4-Hydroxyphenyl)pyruvate. L-Tyrosine + 2-Oxoglutarate <=> 3-(4-Hydroxyphenyl)pyruvate + L-Glutamate (R00734, EC 2.6.1.1, 2.6.1.9). Catalysed by aspartate aminotransferase: K6I41_04775; histidinol-phosphate aminotransferase: hisC (K6I41_15800).

Name of this pathway: Novobiocin biosynthesis - Acinetobacter sp. AS23
KEGG pathway aasz00401
Class: Metabolism > Biosynthesis of other secondary metabolites
